Biosynthesis of secondary metabolites - Methanobacterium formicicum BRM9 (part 1 of 2)
KEGG pathway mfc01110
Organism: Methanobacterium formicicum BRM9 (Prokaryotes > Archaea > Methanobacteriota > Methanobacterium)
Genes are placed on KEGG's reference pathway by orthology. The organism may not use every step.
Class: Pathway map

[Valine/isoleucine biosynthesis, pyruvate => valine / 2-oxobutanoate => isoleucine (module M00019, complete in this genome)]
(1) Pyruvate <=> (S)-2-Acetolactate. (S)-2-Acetolactate + CO2 <=> 2 Pyruvate (R00226, EC 2.2.1.6). Catalysed by acetolactate synthase I/II/III large subunit: ilvB (BRM9_0023), BRM9_0696; acetolactate synthase I/III small subunit: ilvN (BRM9_0022).
(2) (S)-2-Acetolactate <=> 3-Hydroxy-3-methyl-2-oxobutanoic acid (R05071, EC 1.1.1.86). Catalysed by ketol-acid reductoisomerase: ilvC (BRM9_0021).
(3) 3-Hydroxy-3-methyl-2-oxobutanoic acid <=> (R)-2,3-Dihydroxy-3-methylbutanoate. (R)-2,3-Dihydroxy-3-methylbutanoate + NADP+ <=> 3-Hydroxy-3-methyl-2-oxobutanoic acid + NADPH + H+ (R04440, EC 1.1.1.86). Catalysed by ketol-acid reductoisomerase: ilvC.
Alternative to steps 2-3: (S)-2-Acetolactate => (R)-2,3-Dihydroxy-3-methylbutanoate. (R)-2,3-Dihydroxy-3-methylbutanoate + NADP+ <=> (S)-2-Acetolactate + NADPH + H+ (R04439, EC 1.1.1.86). Catalysed by ketol-acid reductoisomerase: ilvC.
(4) (R)-2,3-Dihydroxy-3-methylbutanoate <=> 3-Methyl-2-oxobutanoic acid. (R)-2,3-Dihydroxy-3-methylbutanoate <=> 3-Methyl-2-oxobutanoic acid + H2O (R04441, EC 4.2.1.9). Catalysed by dihydroxy-acid dehydratase: ilvD (BRM9_0030).
(5) 3-Methyl-2-oxobutanoic acid <=> L-Valine. L-Valine + 2-Oxoglutarate <=> 3-Methyl-2-oxobutanoic acid + L-Glutamate (R01214, EC 2.6.1.42). Catalysed by branched-chain amino acid aminotransferase: ilvE (BRM9_0017).
(6) New starting compound: 2-Oxobutanoate <=> (S)-2-Aceto-2-hydroxybutanoate. Pyruvate + 2-Oxobutanoate <=> (S)-2-Aceto-2-hydroxybutanoate + CO2 (R08648, EC 2.2.1.6). Catalysed by acetolactate synthase I/II/III large subunit: ilvB, BRM9_0696; acetolactate synthase I/III small subunit: ilvN.
(7) (S)-2-Aceto-2-hydroxybutanoate <=> (R)-3-Hydroxy-3-methyl-2-oxopentanoate (R05069, EC 1.1.1.86). Catalysed by ketol-acid reductoisomerase: ilvC.
(8) (R)-3-Hydroxy-3-methyl-2-oxopentanoate <=> (R)-2,3-Dihydroxy-3-methylpentanoate. (R)-2,3-Dihydroxy-3-methylpentanoate + NADP+ <=> (R)-3-Hydroxy-3-methyl-2-oxopentanoate + NADPH + H+ (R05068, EC 1.1.1.86). Catalysed by ketol-acid reductoisomerase: ilvC.
(9) (R)-2,3-Dihydroxy-3-methylpentanoate <=> (S)-3-Methyl-2-oxopentanoic acid. (R)-2,3-Dihydroxy-3-methylpentanoate <=> (S)-3-Methyl-2-oxopentanoic acid + H2O (R05070, EC 4.2.1.9). Catalysed by dihydroxy-acid dehydratase: ilvD.
(10) (S)-3-Methyl-2-oxopentanoic acid <=> L-Isoleucine. L-Isoleucine + 2-Oxoglutarate <=> (S)-3-Methyl-2-oxopentanoic acid + L-Glutamate (R02199, EC 2.6.1.42). Catalysed by branched-chain amino acid aminotransferase: ilvE.

[Lysine biosynthesis, DAP aminotransferase pathway, aspartate => lysine (module M00527, complete in this genome)]
(1) L-Aspartate <=> 4-Phospho-L-aspartate. ATP + L-Aspartate <=> ADP + 4-Phospho-L-aspartate (R00480, EC 2.7.2.4). Catalysed by aspartate kinase: ask (BRM9_1463).
(2) 4-Phospho-L-aspartate <=> L-Aspartate 4-semialdehyde. L-Aspartate 4-semialdehyde + Orthophosphate + NADP+ <=> 4-Phospho-L-aspartate + NADPH + H+ (R02291, EC 1.2.1.11). Catalysed by aspartate-semialdehyde dehydrogenase: asd (BRM9_1460).
(3) L-Aspartate 4-semialdehyde <=> (2S,4S)-4-Hydroxy-2,3,4,5-tetrahydrodipicolinate. L-Aspartate 4-semialdehyde + Pyruvate <=> (2S,4S)-4-Hydroxy-2,3,4,5-tetrahydrodipicolinate + H2O (R10147, EC 4.3.3.7). Catalysed by 4-hydroxy-tetrahydrodipicolinate synthase: dapA (BRM9_1462).
(4) (2S,4S)-4-Hydroxy-2,3,4,5-tetrahydrodipicolinate <=> 2,3,4,5-Tetrahydrodipicolinate. 2,3,4,5-Tetrahydrodipicolinate + NAD+ + H2O <=> (2S,4S)-4-Hydroxy-2,3,4,5-tetrahydrodipicolinate + NADH + H+ (R04198, EC 1.17.1.8). Catalysed by 4-hydroxy-tetrahydrodipicolinate reductase: dapB1 (BRM9_0426), dapB2 (BRM9_1461). Alternatively: 2,3,4,5-Tetrahydrodipicolinate + NADP+ + H2O <=> (2S,4S)-4-Hydroxy-2,3,4,5-tetrahydrodipicolinate + NADPH + H+ (R04199, EC 1.17.1.8). Catalysed by 4-hydroxy-tetrahydrodipicolinate reductase: dapB1, dapB2.
(5) 2,3,4,5-Tetrahydrodipicolinate <=> LL-2,6-Diaminoheptanedioate. LL-2,6-Diaminoheptanedioate + 2-Oxoglutarate <=> 2,3,4,5-Tetrahydrodipicolinate + L-Glutamate + H2O (R07613, EC 2.6.1.83). Catalysed by LL-diaminopimelate aminotransferase: dapL (BRM9_1120).
(6) LL-2,6-Diaminoheptanedioate <=> meso-2,6-Diaminoheptanedioate (R02735, EC 5.1.1.7). Catalysed by diaminopimelate epimerase: dapF (BRM9_2376).
(7) meso-2,6-Diaminoheptanedioate <=> L-Lysine. meso-2,6-Diaminoheptanedioate <=> L-Lysine + CO2 (R00451, EC 4.1.1.20). Catalysed by diaminopimelate decarboxylase: lysA (BRM9_2375).

[C5 isoprenoid biosynthesis, mevalonate pathway, archaea (module M00849, complete in this genome)]
(1) Acetyl-CoA <=> Acetoacetyl-CoA. 2 Acetyl-CoA <=> CoA + Acetoacetyl-CoA (R00238, EC 2.3.1.9). Catalysed by acetyl-CoA C-acetyltransferase: BRM9_1452.
(2) Acetoacetyl-CoA + Acetyl-CoA <=> (S)-3-Hydroxy-3-methylglutaryl-CoA. (S)-3-Hydroxy-3-methylglutaryl-CoA + CoA <=> Acetyl-CoA + H2O + Acetoacetyl-CoA (R01978, EC 2.3.3.10). Catalysed by hydroxymethylglutaryl-CoA synthase: BRM9_1451.
(3) (S)-3-Hydroxy-3-methylglutaryl-CoA <=> (R)-Mevalonate. (R)-Mevalonate + CoA + 2 NADP+ <=> (S)-3-Hydroxy-3-methylglutaryl-CoA + 2 NADPH + 2 H+ (R02082, EC 1.1.1.34). Catalysed by hydroxymethylglutaryl-CoA reductase (NADPH): hmgA (BRM9_0582).
(4) (R)-Mevalonate <=> (R)-5-Phosphomevalonate. ATP + (R)-Mevalonate <=> ADP + (R)-5-Phosphomevalonate (R02245, EC 2.7.1.36). Catalysed by mevalonate kinase: mvk (BRM9_0363).
(5) (R)-5-Phosphomevalonate <=> trans-Anhydromevalonate 5-phosphate. (R)-5-Phosphomevalonate <=> trans-Anhydromevalonate 5-phosphate + H2O (R12894, EC 4.2.1.182). Catalysed by phosphomecalonate degydratase small subunit: BRM9_0139; phosphomecalonate degydratase large subunit: BRM9_0006.
(6) trans-Anhydromevalonate 5-phosphate <=> Isopentenyl phosphate. trans-Anhydromevalonate 5-phosphate <=> Isopentenyl phosphate + CO2 (R12895, EC 4.1.1.126). Catalysed by flavin prenyltransferase: ubiX (BRM9_1091); anhydromevalonate phosphate decarboxylase: BRM9_2286.
(7) From the product of step 3: (R)-Mevalonate <=> (R)-Mevalonate 3-phosphate. Reaction R10779. No gene is listed for this step.
(8) (R)-Mevalonate 3-phosphate <=> (R)-Mevalonate 3,5-bisphosphate. Reaction R10780. No gene is listed for this step.
(9) (R)-Mevalonate 3,5-bisphosphate <=> Isopentenyl phosphate. Reaction R10781. No gene is listed for this step.
(10) Isopentenyl phosphate <=> Isopentenyl diphosphate. ATP + Isopentenyl phosphate <=> ADP + Isopentenyl diphosphate (R10093, EC 2.7.4.26). Catalysed by isopentenyl phosphate kinase: BRM9_0362.
(11) Isopentenyl diphosphate <=> Dimethylallyl diphosphate (R01123, EC 5.3.3.2). Catalysed by isopentenyl-diphosphate Delta-isomerase: fni (BRM9_0361).

[Tryptophan biosynthesis, chorismate => tryptophan (module M00023, complete in this genome)]
(1) Chorismate <=> Anthranilate. Chorismate + Ammonia <=> Anthranilate + Pyruvate + H2O (R00985, EC 4.1.3.27). Catalysed by anthranilate synthase component I: trpE (BRM9_2006); anthranilate synthase component II: trpG (BRM9_2007). Alternatively: Chorismate + L-Glutamine <=> Anthranilate + Pyruvate + L-Glutamate (R00986, EC 4.1.3.27). Catalysed by anthranilate synthase component I: trpE; anthranilate synthase component II: trpG.
(2) Anthranilate <=> N-(5-Phospho-D-ribosyl)anthranilate. N-(5-Phospho-D-ribosyl)anthranilate + Diphosphate <=> Anthranilate + 5-Phospho-alpha-D-ribose 1-diphosphate (R01073, EC 2.4.2.18). Catalysed by anthranilate phosphoribosyltransferase: trpD (BRM9_2012).
(3) N-(5-Phospho-D-ribosyl)anthranilate <=> 1-(2-Carboxyphenylamino)-1-deoxy-D-ribulose 5-phosphate (R03509, EC 5.3.1.24). Catalysed by phosphoribosylanthranilate isomerase: trpF (BRM9_2009); indole-3-glycerol phosphate synthase / phosphoribosylanthranilate isomerase: trpC (BRM9_2008).
(4) 1-(2-Carboxyphenylamino)-1-deoxy-D-ribulose 5-phosphate <=> Indoleglycerol phosphate. 1-(2-Carboxyphenylamino)-1-deoxy-D-ribulose 5-phosphate <=> Indoleglycerol phosphate + CO2 + H2O (R03508, EC 4.1.1.48). Catalysed by indole-3-glycerol phosphate synthase / phosphoribosylanthranilate isomerase: trpC.
(5) Indoleglycerol phosphate <=> L-Tryptophan. L-Serine + Indoleglycerol phosphate <=> L-Tryptophan + D-Glyceraldehyde 3-phosphate + H2O (R02722, EC 4.2.1.20). Catalysed by tryptophan synthase alpha chain: trpA (BRM9_2011); tryptophan synthase beta chain: trpB (BRM9_2010); tryptophan synthase beta chain: BRM9_0061.

[Leucine biosynthesis, 2-oxoisovalerate => 2-oxoisocaproate (module M00432, complete in this genome)]
(1) 3-Methyl-2-oxobutanoic acid + Acetyl-CoA <=> alpha-Isopropylmalate. alpha-Isopropylmalate + CoA <=> Acetyl-CoA + 3-Methyl-2-oxobutanoic acid + H2O (R01213, EC 2.3.3.13). Catalysed by 2-isopropylmalate synthase: leuA (BRM9_0067).
(2) alpha-Isopropylmalate <=> (2R,3S)-3-Isopropylmalate. alpha-Isopropylmalate <=> 2-Isopropylmaleate + H2O (R03968, EC 4.2.1.33). Catalysed by 3-isopropylmalate/(R)-2-methylmalate dehydratase large subunit: leuC (BRM9_2294); 3-isopropylmalate/(R)-2-methylmalate dehydratase small subunit: leuD (BRM9_2293). Then: (2R,3S)-3-Isopropylmalate <=> 2-Isopropylmaleate + H2O (R04001, EC 4.2.1.33). Catalysed by 3-isopropylmalate/(R)-2-methylmalate dehydratase large subunit: leuC; 3-isopropylmalate/(R)-2-methylmalate dehydratase small subunit: leuD.
(3) (2R,3S)-3-Isopropylmalate => 4-Methyl-2-oxopentanoate. (2R,3S)-3-Isopropylmalate + NAD+ <=> (2S)-2-Isopropyl-3-oxosuccinate + NADH + H+ (R04426, EC 1.1.1.85). Catalysed by 3-isopropylmalate dehydrogenase: leuB (BRM9_2292). Then: 4-Methyl-2-oxopentanoate + CO2 <=> (2S)-2-Isopropyl-3-oxosuccinate (R01652). Non-enzymatic.

[dTDP-L-Rha biosynthesis, Glc-1P => dTDP-L-Rha (module M00793, complete in this genome)]
(1) D-Glucose 1-phosphate <=> dTDP-glucose. dTTP + D-Glucose 1-phosphate <=> Diphosphate + dTDP-glucose (R02328, EC 2.7.7.24). Catalysed by glucose-1-phosphate thymidylyltransferase: rfbA (BRM9_1001); UDP-N-acetylglucosamine diphosphorylase / glucose-1-phosphate thymidylyltransferase / UDP-N-acetylgalactosamine diphosphorylase / glucosamine-1-phosphate N-acetyltransferase / galactosamine-1-phosphate N-acetyltransferase: glmU (BRM9_1856).
(2) dTDP-glucose <=> dTDP-4-oxo-6-deoxy-D-glucose. dTDP-glucose <=> dTDP-4-oxo-6-deoxy-D-glucose + H2O (R06513, EC 4.2.1.46). Catalysed by dTDP-glucose 4,6-dehydratase: rfbB (BRM9_1967).
(3) dTDP-4-oxo-6-deoxy-D-glucose <=> dTDP-4-dehydro-beta-L-rhamnose (R06514, EC 5.1.3.13). Catalysed by dTDP-4-dehydrorhamnose 3,5-epimerase: rfbC (BRM9_1968).
(4) dTDP-4-dehydro-beta-L-rhamnose <=> dTDP-L-rhamnose. dTDP-L-rhamnose + NADP+ <=> dTDP-4-dehydro-beta-L-rhamnose + NADPH + H+ (R02777, EC 1.1.1.133). Catalysed by dTDP-4-dehydrorhamnose reductase: rfbD (BRM9_1119).

[C10-C20 isoprenoid biosynthesis, bacteria (module M00364, complete in this genome)]
(1) Dimethylallyl diphosphate + Isopentenyl diphosphate <=> Geranyl diphosphate. Dimethylallyl diphosphate + Isopentenyl diphosphate <=> Diphosphate + Geranyl diphosphate (R01658, EC 2.5.1.1). Catalysed by geranylgeranyl diphosphate synthase, type I: idsA (BRM9_0359).
(2) Geranyl diphosphate + Isopentenyl diphosphate <=> trans,trans-Farnesyl diphosphate. Geranyl diphosphate + Isopentenyl diphosphate <=> Diphosphate + trans,trans-Farnesyl diphosphate (R02003, EC 2.5.1.10). Catalysed by geranylgeranyl diphosphate synthase, type I: idsA.
(3) trans,trans-Farnesyl diphosphate + Isopentenyl diphosphate <=> Geranylgeranyl diphosphate. trans,trans-Farnesyl diphosphate + Isopentenyl diphosphate <=> Diphosphate + Geranylgeranyl diphosphate (R02061, EC 2.5.1.29). Catalysed by geranylgeranyl diphosphate synthase, type I: idsA.

[Cysteine biosynthesis, serine => cysteine (module M00021, complete in this genome)]
(1) L-Serine <=> O-Acetyl-L-serine. L-Serine + Acetyl-CoA <=> O-Acetyl-L-serine + CoA (R00586, EC 2.3.1.30). Catalysed by serine O-acetyltransferase: cysE (BRM9_1369).
(2) O-Acetyl-L-serine + Hydrogen sulfide <=> L-Cysteine. O-Acetyl-L-serine + Hydrogen sulfide <=> L-Cysteine + Acetate (R00897, EC 2.5.1.47). Catalysed by cysteine synthase: BRM9_1368.

[Histidine biosynthesis, PRPP => histidine (module M00026, partly present)]
(1) 5-Phospho-alpha-D-ribose 1-diphosphate <=> 1-(5-Phospho-D-ribosyl)-ATP. 1-(5-Phospho-D-ribosyl)-ATP + Diphosphate <=> ATP + 5-Phospho-alpha-D-ribose 1-diphosphate (R01071, EC 2.4.2.17). Catalysed by ATP phosphoribosyltransferase: hisG1 (BRM9_0120).
(2) 1-(5-Phospho-D-ribosyl)-ATP <=> Phosphoribosyl-AMP. 1-(5-Phospho-D-ribosyl)-ATP + H2O <=> Phosphoribosyl-AMP + Diphosphate (R04035, EC 3.6.1.31). Catalysed by phosphoribosyl-ATP pyrophosphohydrolase: hisE (BRM9_0329).
(3) Phosphoribosyl-AMP <=> 5-(5-Phospho-D-ribosylaminoformimino)-1-(5-phosphoribosyl)-imidazole-4-carboxamide. Phosphoribosyl-AMP + H2O <=> 5-(5-Phospho-D-ribosylaminoformimino)-1-(5-phosphoribosyl)-imidazole-4-carboxamide (R04037, EC 3.5.4.19). Catalysed by phosphoribosyl-AMP cyclohydrolase: hisI (BRM9_0588).
(4) 5-(5-Phospho-D-ribosylaminoformimino)-1-(5-phosphoribosyl)-imidazole-4-carboxamide <=> N-(5'-Phospho-D-1'-ribulosylformimino)-5-amino-1-(5''-phospho-D-ribosyl)-4-imidazolecarboxamide (R04640, EC 5.3.1.16). Catalysed by phosphoribosylformimino-5-aminoimidazole carboxamide ribotide isomerase: hisA (BRM9_1510), BRM9_1694.
(5) N-(5'-Phospho-D-1'-ribulosylformimino)-5-amino-1-(5''-phospho-D-ribosyl)-4-imidazolecarboxamide <=> D-erythro-1-(Imidazol-4-yl)glycerol 3-phosphate. N-(5'-Phospho-D-1'-ribulosylformimino)-5-amino-1-(5''-phospho-D-ribosyl)-4-imidazolecarboxamide + L-Glutamine <=> D-erythro-1-(Imidazol-4-yl)glycerol 3-phosphate + 1-(5'-Phosphoribosyl)-5-amino-4-imidazolecarboxamide + L-Glutamate (R04558, EC 4.3.2.10). Catalysed by imidazole glycerol-phosphate synthase subunit HisF: hisF1 (BRM9_0130), hisF2 (BRM9_2351); imidazole glycerol-phosphate synthase subunit HisH: hisH (BRM9_0097).
(6) D-erythro-1-(Imidazol-4-yl)glycerol 3-phosphate <=> 3-(Imidazol-4-yl)-2-oxopropyl phosphate. D-erythro-1-(Imidazol-4-yl)glycerol 3-phosphate <=> 3-(Imidazol-4-yl)-2-oxopropyl phosphate + H2O (R03457, EC 4.2.1.19). Catalysed by imidazoleglycerol-phosphate dehydratase: hisB (BRM9_0050).
(7) 3-(Imidazol-4-yl)-2-oxopropyl phosphate <=> L-Histidinol phosphate. L-Histidinol phosphate + 2-Oxoglutarate <=> 3-(Imidazol-4-yl)-2-oxopropyl phosphate + L-Glutamate (R03243, EC 2.6.1.9). Catalysed by histidinol-phosphate aminotransferase: hisC (BRM9_1858).
(8) L-Histidinol phosphate <=> L-Histidinol. Reaction R03013. No gene is listed for this step.
(9) L-Histidinol <=> L-Histidinal. L-Histidinol + NAD+ <=> L-Histidinal + NADH + H+ (R03012, EC 1.1.1.23). Catalysed by histidinol dehydrogenase: hisD (BRM9_1266).
(10) L-Histidinal <=> L-Histidine. L-Histidinal + H2O + NAD+ <=> L-Histidine + NADH + H+ (R01163, EC 1.1.1.23). Catalysed by histidinol dehydrogenase: hisD.

[Heme biosynthesis, plants and bacteria, glutamate => heme (module M00121, partly present)]
(1) L-Glutamate <=> L-Glutamyl-tRNA(Glu). tRNA(Glu) + L-Glutamate + ATP <=> L-Glutamyl-tRNA(Glu) + Diphosphate + AMP (R05578, EC 6.1.1.17). Catalysed by glutamyl-tRNA synthetase: gltX (BRM9_0358).
(2) L-Glutamyl-tRNA(Glu) <=> (S)-4-Amino-5-oxopentanoate. L-Glutamyl-tRNA(Glu) + NADPH + H+ <=> (S)-4-Amino-5-oxopentanoate + tRNA(Glu) + NADP+ (R04109, EC 1.2.1.70). Catalysed by glutamyl-tRNA reductase: hemA (BRM9_2106).
(3) (S)-4-Amino-5-oxopentanoate <=> 5-Aminolevulinate. 5-Aminolevulinate <=> (S)-4-Amino-5-oxopentanoate (R02272, EC 5.4.3.8). Catalysed by glutamate-1-semialdehyde 2,1-aminomutase: hemL (BRM9_1630).
(4) 5-Aminolevulinate <=> Porphobilinogen. 2 5-Aminolevulinate <=> Porphobilinogen + 2 H2O (R00036, EC 4.2.1.24). Catalysed by porphobilinogen synthase: hemB (BRM9_1415).
(5) Porphobilinogen <=> Hydroxymethylbilane. 4 Porphobilinogen + H2O <=> Hydroxymethylbilane + 4 Ammonia (R00084, EC 2.5.1.61). Catalysed by hydroxymethylbilane synthase: hemC (BRM9_1908).
(6) Hydroxymethylbilane <=> Uroporphyrinogen III. Hydroxymethylbilane <=> Uroporphyrinogen III + H2O (R03165, EC 4.2.1.75). Catalysed by uroporphyrinogen-III synthase: hemD (BRM9_1617).
(7) Uroporphyrinogen III <=> Coproporphyrinogen III. Reaction R03197. No gene is listed for this step.
(8) Coproporphyrinogen III <=> Protoporphyrinogen IX. Reaction R03220 or R06895. No gene is listed for this step.
(9) Protoporphyrinogen IX <=> Protoporphyrin. Protoporphyrinogen IX + 3 Quinone <=> Protoporphyrin + 3 Hydroquinone (R09489, EC 1.3.5.3). Catalysed by menaquinone-dependent protoporphyrinogen oxidase: BRM9_2018.
(10) Protoporphyrin <=> Heme. Reaction R00310. No gene is listed for this step.

[Siroheme biosynthesis, glutamyl-tRNA => siroheme (module M00846, partly present)]
(1) L-Glutamyl-tRNA(Glu) <=> (S)-4-Amino-5-oxopentanoate. Reaction R04109 (hemA), as in step 2 of module M00121.
(2) (S)-4-Amino-5-oxopentanoate <=> 5-Aminolevulinate. Reaction R02272 (hemL), as in step 3 of module M00121.
(3) 5-Aminolevulinate <=> Porphobilinogen. Reaction R00036 (hemB), as in step 4 of module M00121.
(4) Porphobilinogen <=> Hydroxymethylbilane. Reaction R00084 (hemC), as in step 5 of module M00121.
(5) Hydroxymethylbilane <=> Uroporphyrinogen III. Reaction R03165 (hemD), as in step 6 of module M00121.
(6) Uroporphyrinogen III <=> Precorrin 2. 2 S-Adenosyl-L-methionine + Uroporphyrinogen III <=> 2 S-Adenosyl-L-homocysteine + Precorrin 2 (R03194, EC 2.1.1.107). Catalysed by uroporphyrin-III C-methyltransferase: cobA (BRM9_1616).
(7) Precorrin 2 <=> Sirohydrochlorin. Precorrin 2 + NAD+ <=> Sirohydrochlorin + NADH + H+ (R03947, EC 1.3.1.76). Catalysed by precorrin-2 dehydrogenase: cysG (BRM9_2105).
(8) Sirohydrochlorin <=> Siroheme. Reaction R02864. No gene is listed for this step.

[Shikimate pathway, phosphoenolpyruvate + erythrose-4P => chorismate (module M00022, partly present)]
(1) Phosphoenolpyruvate + D-Erythrose 4-phosphate <=> 2-Dehydro-3-deoxy-D-arabino-heptonate 7-phosphate. Reaction R01826. No gene is listed for this step.
(2) 2-Dehydro-3-deoxy-D-arabino-heptonate 7-phosphate <=> 3-Dehydroquinate. Reaction R03083. No gene is listed for this step.
(3) 3-Dehydroquinate <=> 3-Dehydroshikimate. 3-Dehydroquinate <=> 3-Dehydroshikimate + H2O (R03084, EC 4.2.1.10). Catalysed by 3-dehydroquinate dehydratase I: aroD (BRM9_0579).
(4) 3-Dehydroshikimate <=> Shikimate. Shikimate + NADP+ <=> 3-Dehydroshikimate + NADPH + H+ (R02413, EC 1.1.1.25). Catalysed by shikimate dehydrogenase: aroE (BRM9_0585).
(5) Shikimate <=> Shikimate 3-phosphate. ATP + Shikimate <=> ADP + Shikimate 3-phosphate (R02412, EC 2.7.1.71). Catalysed by shikimate kinase: aroK (BRM9_1466).
(6) Shikimate 3-phosphate <=> 5-O-(1-Carboxyvinyl)-3-phosphoshikimate. Phosphoenolpyruvate + Shikimate 3-phosphate <=> Orthophosphate + 5-O-(1-Carboxyvinyl)-3-phosphoshikimate (R03460, EC 2.5.1.19). Catalysed by 3-phosphoshikimate 1-carboxyvinyltransferase: aroA (BRM9_1015).
(7) 5-O-(1-Carboxyvinyl)-3-phosphoshikimate <=> Chorismate. 5-O-(1-Carboxyvinyl)-3-phosphoshikimate <=> Chorismate + Orthophosphate (R01714, EC 4.2.3.5). Catalysed by chorismate synthase: aroC (BRM9_1410).

[Threonine biosynthesis, aspartate => homoserine => threonine (module M00018, partly present)]
(1) L-Aspartate <=> 4-Phospho-L-aspartate. Reaction R00480 (ask), as in step 1 of module M00527.
(2) 4-Phospho-L-aspartate <=> L-Aspartate 4-semialdehyde. Reaction R02291 (asd), as in step 2 of module M00527.
(3) L-Aspartate 4-semialdehyde <=> L-Homoserine. L-Homoserine + NAD+ <=> L-Aspartate 4-semialdehyde + NADH + H+ (R01773, EC 1.1.1.3). Catalysed by homoserine dehydrogenase: hom1 (BRM9_0260), hom2 (BRM9_1375). Alternatively: L-Homoserine + NADP+ <=> L-Aspartate 4-semialdehyde + NADPH + H+ (R01775, EC 1.1.1.3). Catalysed by homoserine dehydrogenase: hom1, hom2.
(4) L-Homoserine <=> O-Phospho-L-homoserine. Reaction R01771. No gene is listed for this step.
(5) O-Phospho-L-homoserine <=> L-Threonine. O-Phospho-L-homoserine + H2O <=> L-Threonine + Orthophosphate (R01466, EC 4.2.3.1). Catalysed by threonine synthase: thrC (BRM9_0597).

[Ornithine-ammonia cycle (module M00978, partly present)]
(1) Ammonia <=> L-Glutamine. ATP + L-Glutamate + Ammonia <=> ADP + Orthophosphate + L-Glutamine (R00253, EC 6.3.1.2). Catalysed by glutamine synthetase: glnA1 (BRM9_1422), glnA2 (BRM9_1695), glnA3 (BRM9_2148).
(2) L-Glutamine <=> Carbamoyl phosphate. 2 ATP + L-Glutamine + HCO3- + H2O <=> 2 ADP + Orthophosphate + L-Glutamate + Carbamoyl phosphate (R00575, EC 6.3.5.5). Catalysed by carbamoyl-phosphate synthase large subunit: carB (BRM9_1795); carbamoyl-phosphate synthase small subunit: carA (BRM9_1794).
(3) Carbamoyl phosphate <=> L-Citrulline. Carbamoyl phosphate + L-Ornithine <=> Orthophosphate + L-Citrulline (R01398, EC 2.1.3.3). Catalysed by ornithine carbamoyltransferase: argF (BRM9_0026).
(4) L-Citrulline <=> N-(L-Arginino)succinate. ATP + L-Citrulline + L-Aspartate <=> AMP + Diphosphate + N-(L-Arginino)succinate (R01954, EC 6.3.4.5). Catalysed by argininosuccinate synthase: argG (BRM9_2150).
(5) N-(L-Arginino)succinate <=> L-Arginine. N-(L-Arginino)succinate <=> Fumarate + L-Arginine (R01086, EC 4.3.2.1). Catalysed by argininosuccinate lyase: argH (BRM9_0613).
(6) L-Arginine <=> CO2 + Ammonia. Reaction R13308. No gene is listed for this step.

[Phenylalanine biosynthesis, chorismate => phenylpyruvate => phenylalanine (module M00024, partly present)]
(1) Chorismate <=> Prephenate (R01715, EC 5.4.99.5). Catalysed by chorismate mutase: aroH (BRM9_1465).
(2) Prephenate <=> Phenylpyruvate. Prephenate <=> Phenylpyruvate + H2O + CO2 (R01373, EC 4.2.1.51). Catalysed by prephenate dehydratase: pheA (BRM9_0272).
(3) Phenylpyruvate <=> L-Phenylalanine. L-Phenylalanine + 2-Oxoglutarate <=> Phenylpyruvate + L-Glutamate (R00694, EC 2.6.1.1, 2.6.1.9). Catalysed by aspartate aminotransferase: BRM9_0473, BRM9_0630; histidinol-phosphate aminotransferase: hisC.

[Further reactions]
2-Phosphoglycolate <=> Glycolate. 2-Phosphoglycolate + H2O <=> Glycolate + Orthophosphate (R01334, EC 3.1.3.18). Catalysed by phosphoglycolate phosphatase: BRM9_0122; phosphoglycolate phosphatase: gph (BRM9_1827).
Glyoxylate + L-Glutamate <=> 2-Oxoglutarate + Glycine. Glycine + 2-Oxoglutarate <=> Glyoxylate + L-Glutamate (R00372, EC 2.6.1.-). Catalysed by 2-aminoadipate transaminase: BRM9_0476.
Glycine <=> L-Serine. 5,10-Methylenetetrahydrofolate + Glycine + H2O <=> Tetrahydrofolate + L-Serine (R00945, EC 2.1.2.1). Catalysed by glycine hydroxymethyltransferase: glyA (BRM9_2300).
Glycine <=> Ammonia. Glycine + Tetrahydrofolate + NAD+ <=> 5,10-Methylenetetrahydrofolate + Ammonia + CO2 + NADH + H+ (R01221, EC 1.4.1.27). Catalysed by dihydrolipoyl dehydrogenase: BRM9_2003.
D-Ribulose 5-phosphate <=> L-3,4-Dihydroxybutan-2-one 4-phosphate. D-Ribulose 5-phosphate <=> L-3,4-Dihydroxybutan-2-one 4-phosphate + Formate (R07281, EC 4.1.99.12). Catalysed by 3,4-dihydroxy 2-butanone 4-phosphate synthase: ribB (BRM9_0088).
5-Amino-6-(1-D-ribitylamino)uracil + L-3,4-Dihydroxybutan-2-one 4-phosphate <=> 6,7-Dimethyl-8-(D-ribityl)lumazine. 5-Amino-6-(1-D-ribitylamino)uracil + L-3,4-Dihydroxybutan-2-one 4-phosphate <=> 6,7-Dimethyl-8-(D-ribityl)lumazine + 2 H2O + Orthophosphate (R04457, EC 2.5.1.78). Catalysed by 6,7-dimethyl-8-ribityllumazine synthase: ribH (BRM9_2290).
6,7-Dimethyl-8-(D-ribityl)lumazine <=> Riboflavin. 2 6,7-Dimethyl-8-(D-ribityl)lumazine <=> Riboflavin + 5-Amino-6-(1-D-ribitylamino)uracil (R00066, EC 2.5.1.9). Catalysed by riboflavin synthase: ribC (BRM9_1750).
FMN <=> FAD. ATP + FMN <=> Diphosphate + FAD (R00161, EC 2.7.7.2). Catalysed by FAD synthetase: BRM9_1513.
1,4-Dihydroxy-2-naphthoate + all-trans-Polyprenyl diphosphate <=> Demethylmenaquinol. all-trans-Polyprenyl diphosphate + 1,4-Dihydroxy-2-naphthoate <=> Demethylmenaquinol + Diphosphate + CO2 (R10757, EC 2.5.1.74). Catalysed by 1,4-dihydroxy-2-naphthoate polyprenyltransferase: BRM9_0480.
